One subsystem of Andres (Talon-Jost/SynCom), a genome-scale metabolic model of an organism or community that the file does not name: 16 reactions and 3 genes.

1. ATP:D-glucose 6-phosphotransferase, EC 2.7.1.1, 2.7.1.2
   D-Glucose + ATP => H+ + ADP + D-glucose-6-phosphate  (cytosol)
   Genes: gnl_DSMZ_unitig_0_quiver_consensus_5282915_5281983
   KEGG R00299; MetaNetX MNXR100612

2. alpha-D-Glucose 1-phosphate 1,6-phosphomutase, EC 5.4.2.2, 2.7.5.1
   Glucose-1-phosphate <=> D-glucose-6-phosphate  (cytosol)
   Genes: gnl_DSMZ_unitig_0_quiver_consensus_6865532_6866815
   KEGG R08639; MetaNetX MNXR102548

3. D-Ribose 1,5-phosphomutase, EC 5.4.2.2, 2.7.5.1
   Ribose 1-phosphate <=> ribose-5-phosphate  (cytosol)
   Genes: gnl_DSMZ_unitig_0_quiver_consensus_6865532_6866815
   MetaNetX MNXR106810

4. ATP:beta-D-glucose 6-phosphotransferase, EC 2.7.1.1, 2.7.1.2
   beta-D-Glucose + ATP => H+ + ADP + beta-D-Glucose 6-phosphate  (cytosol)
   Genes: gnl_DSMZ_unitig_0_quiver_consensus_5282915_5281983
   KEGG R01600; MetaNetX MNXR107081

5. alpha-D-glucose 1,6-phosphomutase, EC 5.4.2.2, 2.7.5.1
   Glucose-1-phosphate <=> beta-D-Glucose 6-phosphate  (cytosol)
   Genes: gnl_DSMZ_unitig_0_quiver_consensus_6865532_6866815

6. L-Arabinono-1,5-lactone lactonohydrolase, EC 3.1.1.17
   H2O + L-Arabinono-1,5-lactone => H+ + L-Arabinonate  (cytosol)

7. L-Gulono-1,4-lactone lactonohydrolase, EC 3.1.1.17
   H2O + L-Gulonolactone <=> H+ + Gulonate  (cytosol)
   KEGG R02933; MetaNetX MNXR100250

8. alpha-D-Hexose 1-phosphate 1,6-phosphomutase, EC 5.4.2.2, 2.7.5.1
   alpha-D-Hexose 1-phosphate <=> alpha-D-Hexose 6-phosphate  (cytosol)
   Genes: gnl_DSMZ_unitig_0_quiver_consensus_6865532_6866815
   KEGG R03319; MetaNetX MNXR108091

9. epsilon-Caprolactone lactonohydrolase, EC 3.1.1.17
   H2O + 2-Oxepanone => H+ + 6-Hydroxyhexanoate  (cytosol)
   KEGG R03751; MetaNetX MNXR108397

10. L-Dehydroascorbate lactonohydrolase, EC 3.1.1.17
   H2O + Dehydroascorbate => 2,3-Dioxo-L-gulonate  (cytosol)
   KEGG R04785; MetaNetX MNXR97151

11. D-glucose:ubiquinone oxidoreductase, EC 1.1.5.2
   D-Glucose + Q => Gluconolactone + QH2  (cytosol)
   Genes: gnl_DSMZ_unitig_0_quiver_consensus_5681342_5683657

12. D-Glucono-1,5-lactone lactonohydrolase, EC 3.1.1.17
   H2O + Gluconolactone => H+ + GLCN  (cytosol)
   KEGG R01519; MetaNetX MNXR107037

13. D-Ribose 1,5-phosphomutase, EC 5.4.2.2, 2.7.5.1
   Ribose 1-phosphate <=> alpha-D-Ribose 5-phosphate  (cytosol)
   Genes: gnl_DSMZ_unitig_0_quiver_consensus_6865532_6866815

14. ATP:alpha-D-glucose 6-phosphotransferase, EC 2.7.1.1, 2.7.1.2
   ATP + ALPHA-D-GLUCOSE => H+ + ADP + 6-O-phosphonato-alpha-D-glucopyranose  (cytosol)
   Genes: gnl_DSMZ_unitig_0_quiver_consensus_5282915_5281983

15. D-glucose:ubiquinone oxidoreductase, EC 1.1.5.2
   beta-D-Glucose + Q => Gluconolactone + QH2  (cytosol)
   Genes: gnl_DSMZ_unitig_0_quiver_consensus_5681342_5683657

16. D-glucose:ubiquinone oxidoreductase, EC 1.1.5.2
   Q + ALPHA-D-GLUCOSE => Gluconolactone + QH2  (cytosol)
   Genes: gnl_DSMZ_unitig_0_quiver_consensus_5681342_5683657

Genes: gnl_DSMZ_unitig_0_quiver_consensus_5282915_5281983, gnl_DSMZ_unitig_0_quiver_consensus_6865532_6866815, gnl_DSMZ_unitig_0_quiver_consensus_5681342_5683657

Subsystem: glucose and glucose-1-phosphate degradation